Path2Models BMID000000140609: Butirosin and neomycin biosynthesis
Organism: Corynebacterium kroppenstedtii (strain DSM 44385 / CCUG 35717)
3 reactions and 3 genes.
The model assigns no subsystems; reactions are grouped by the KEGG pathway of their KEGG reaction, so a group may be only a fragment of its pathway. Arrows are two-way because the pipeline did not curate directions.

- H(+) + beta-D-glucose 6-phosphate(2-) + ADP <=> ATP + D-glucopyranose in the intracellular. ATP:D-glucose 6-phosphotransferase (EC 2.7.1.1, 2.7.1.2), encoded by CKROP_RS03545 [ckrop_0719] or CKROP_RS09180 [ckrop_1865].
- 2 H(+) + flavin mononucleotide + NADPH <=> FMNH2 + NADP(+) in the intracellular. FMNH2:NADP+ oxidoreductase (EC 1.5.1.-, 1.5.1.29, 1.5.1.38, 1.5.1.39), encoded by CKROP_RS07065 [ckrop_1423].
- 2 H(+) + NADH(2-) + flavin mononucleotide <=> FMNH2 + NAD(+) in the intracellular. FMNH2:NAD+ oxidoreductase (EC 1.5.1.-, 1.5.1.29, 1.5.1.39, 1.5.1.41, 1.5.1.42), encoded by CKROP_RS07065 [ckrop_1423].